One subsystem of m9-EX_T4hcinnm_e:2.02-EX_fer_e:1.4505Context_Model (extrevaro/e-merlin), a genome-scale metabolic model of Pseudomonas putida KT2440: 13 reactions and 15 genes.
The model file names no subsystems; reactions are grouped by the subsystem or pathway that their identifiers have in BiGG, VMH, KEGG or MetaCyc, so a group may be only a fragment of its pathway.

reaction | equation | compartment | EC | gene rule | PMID
Glutaryl-CoA dehydrogenase (citosol) | FAD + Glutaryl-CoA mitochondria + H+ => Crotonoyl-CoA + CO2 + FADH2 | cytosol | 1.3.8.6, 1.3.99.7 | PP_0158 | -
L Pipecolateoxygen 1 6 oxidoreductase | L-pipecolic acid; piperidine-2-carboxylic acid + O2 => Hydrogen peroxide + H+ + 2,3,4,5-Tetrahydropyridine-2-carboxylate | cytosol | 1.5.3.7 | PP_5257 | -
Lysine oxygenase | L-Lysine + O2 => 5-Aminopentanamide + CO2 + H2O + H+ | cytosol | 1.13.12.2 | PP_0383 | -
5 aminopentanamide amidohydrolase | 5-Aminopentanamide + H2O + H+ => 5-Aminopentanoate + Ammonium | cytosol | - | PP_0382 | -
5-aminopentanoate:2-oxoglutarate aminotransferase | 5-Aminopentanoate + 2-Oxoglutarate <=> L-Glutamate + 5-Oxopentanoate | cytosol | 2.6.1.48 | PP_0214 | -
Glutarate-semialdehyde:NAD+ oxidoreductase | H2O + NAD+ + 5-Oxopentanoate <=> Glutarate + 2 H+ + NADH | cytosol | 1.2.1.20 | PP_0213 | -
Glutarate hydroxylase | 2-Oxoglutarate + Glutarate + O2 => (S)-2-Hydroxyglutarate + CO2 + Succinate | cytosol | - | PP_2909 | -
Lysine racemase | L-Lysine <=> D-Lysine | cytosol | 5.1.1.5, 5.1.1.9 | PP_3722 | -
D Amino acid dehydrogenase | FAD + H2O + D-Lysine => 6-Amino-2-oxohexanoate + FADH2 + Ammonium | cytosol | - | PP_2246 or PP_3596 or PP_4434 or PP_5270 | -
D Lysine2 oxoglutarate aminotransferase | 2-Oxoglutarate + D-Lysine <=> 6-Amino-2-oxohexanoate + D-Glutamate | cytosol | - | PP_3590 | -
D Lysinepyruvate aminotransferase | D-Lysine + Pyruvate <=> 6-Amino-2-oxohexanoate + D-Alanine | cytosol | - | PP_3590 | -
2 Oxoadipatelipoamde 2 oxidoreductase decarboxylating and acceptor succinylating | 2 Oxoadipate C6H6O5 + H+ + Lipoamide C8H15NOS2 => S-Glutaryldihydrolipoamide + CO2 | cytosol | 1.2.4.2 | PP_4188 | -
L-aminoadipate-semialdehyde dehydrogenase (NADH) | L 2 Aminoadipate 6 semialdehyde C6H11NO3 + H2O + NAD+ => L 2 Aminoadipate C6H10NO4 + 2 H+ + NADH | cytosol | 1.2.1.31 | PP_5258 | -

Genes: PP_0382, PP_0214, PP_2246, PP_3596, PP_4434, PP_5270, PP_3590, PP_0158, PP_5257, PP_0383, PP_3722, PP_4188, PP_0213, PP_2909, PP_5258

Subsystem: Lysine metabolism